Nucleotide interconversion in Salmonella enterica subsp enterica serovar Newport str Levine 1
Subsystem of AGORA2 Salmonella enterica subsp enterica serovar Newport str Levine 1, a genome-scale metabolic model of Salmonella enterica subsp enterica serovar Newport str Levine 1, version 2.01. It holds 84 reactions and 68 genes.

1. 2,3-Cyclic UMP 3-nucleotidohydrolase, EC 3.1.4.16
   2,3-cyclic UMP(1-) + Water → 3-UMP(2-) + proton  (cytosol)
   Genes: WP_000589385.1 or SEENLE01_RS21635

2. 2,3-Cyclic CMP 3-nucleotidohydrolase, EC 3.1.4.16
   2,3-Cyclic CMP + Water → 3-cmp + proton  (cytosol)
   Genes: WP_000589385.1 or SEENLE01_RS21635

3. 2,3-Cyclic AMP 3-nucleotidohydrolase, EC 3.1.4.16
   2,3-Cyclic AMP + Water → 3-AMP(2-) + proton  (cytosol)
   Genes: SEENLE01_RS21635 or WP_000589385.1

4. 2,3-Cyclic GMP 3-nucleotidohydrolase, EC 3.1.4.16
   2,3-Cyclic GMP + Water → 3-GMP + proton  (cytosol)
   Genes: WP_000589385.1 or SEENLE01_RS21635

5. Adenylate Kinase, EC 2.7.4.3
   AMP + ATP ⇌ 2 ADP  (cytosol)
   Genes: 930778.3.2628_17.peg

6. Adentylate Kinase (GTP), EC 2.7.4.10, 2.7.4.4
   AMP + GTP ⇌ ADP + GDP  (cytosol)
   Genes: 930778.3.2628_17.peg

7. Adenylate Cyclase, EC 4.6.1.1
   ATP → 3,5-cyclic AMP(1-) + Diphosphate  (cytosol)
   Genes: (WP_000281718.1 or SEENLE01_RS24030 or SEENLE01_RS03270) or (WP_000281718.1 or SEENLE01_RS24030 or SEENLE01_RS03270)

8. 3, 5-Cyclic-Nucleotide Phosphodiesterase, EC 3.1.4.17, 3.1.4.53
   3,5-cyclic AMP(1-) + Water → AMP + proton  (cytosol)
   Genes: SEENLE01_RS03375

9. ADPribose Diphosphatase, EC 3.6.1.13
   ADPribose + Water → AMP + 2 proton + alpha-D-Ribose 5-phosphate  (cytosol)
   Genes: SEENLE01_RS03365

10. AMP nucleosidase, EC 3.2.2.4
   AMP + Water → Adenine + alpha-D-Ribose 5-phosphate  (cytosol)
   Genes: WP_000428191.1 or SEENLE01_RS09380

11. Purine-Nucleoside Phosphorylase (Adenosine), EC 2.4.2.1
   Adenosine + hydrogenphosphate ⇌ Adenine + alpha-D-Ribose 1-phosphate  (cytosol)
   Genes: SEENLE01_RS20775 or SEENLE01_RS07160 or (WP_001119750.1 or WP_000224864.1)

12. Purine-Nucleoside Phosphorylase (Xanthosine), EC 2.4.2.-, 2.4.2.1
   hydrogenphosphate + xanthosine ⇌ alpha-D-Ribose 1-phosphate + Xanthine  (cytosol)
   Genes: SEENLE01_RS20775 or SEENLE01_RS07160 or (WP_000224864.1 or WP_001119750.1)

13. Ap4A hydrolase, EC 3.6.1.41
   P(1),P(4)-bis(5-adenosyl) tetraphosphate(4-) + Water → 2 ADP + 2 proton  (cytosol)
   Genes: SEENLE01_RS20160

14. 3, 5-Bisphosphate Nucleotidase, EC 3.1.3.7, 3.1.3.97
   Water + adenosine 3,5-bismonophosphate(4-) → AMP + hydrogenphosphate  (cytosol)
   Genes: SEENLE01_RS21625

15. 3,5-Cyclic-nucleotide 5-nucleotidohydrolase
   3,5-Cyclic nucleotide + Water ⇌ Nucleoside 5-phosphate  (cytosol)
   Genes: SEENLE01_RS03375

16. ATPcytidine 5-Phosphotransferase, EC 2.7.1.213, 2.7.1.48
   ATP + Cytidine → ADP + CMP + proton  (cytosol)
   Genes: SEENLE01_RS08740 or WP_000132082.1 or (WP_000806780.1 or SEENLE01_RS04495)

17. cytidine kinase (GTP), EC 2.7.1.213, 2.7.1.48
   Cytidine + GTP → CMP + GDP + proton  (cytosol)
   Genes: SEENLE01_RS08740 or WP_000132082.1 or (WP_000806780.1 or SEENLE01_RS04495)

18. Cytidylate Kinase (CMP), EC 2.7.4.14, 2.7.4.25
   ATP + CMP ⇌ ADP + CDP  (cytosol)
   Genes: SEENLE01_RS15310 or WP_000125007.1

19. adenylate kinase (CTP)
   AMP + CTP ⇌ ADP + CDP  (cytosol)
   Genes: 930778.3.2628_17.peg

20. Nucleoside-Diphosphate Kinase (ATP:CDP), EC 2.7.4.6
   ATP + CDP ⇌ ADP + CTP  (cytosol)
   Genes: SEENLE01_RS06610 or WP_000963846.1

21. dCTP deaminase, EC 3.5.4.13
   CTP + Water + proton → Ammonium + UTP  (cytosol)
   Genes: SEENLE01_RS08745 or WP_001234783.1

22. CTP Synthase (NH3), EC 6.3.4.2
   ATP + Ammonium + UTP → ADP + CTP + 2 proton + hydrogenphosphate  (cytosol)
   Genes: SEENLE01_RS04635 or (SEENLE01_RS02810 or WP_000207657.1)

23. ribonucleoside-triphosphate reductase (CTP), EC 1.17.4.2
   CTP + Reduced thioredoxin → dCTP + Water + Oxidized thioredoxin  (cytosol)
   Genes: SEENLE01_RS21480

24. adenylate kinase (dCTP)
   AMP + dCTP ⇌ ADP + dCDP  (cytosol)
   Genes: 930778.3.2628_17.peg

25. Cytidylate Kinase (dCMP), EC 2.7.4.13, 2.7.4.14, 2.7.4.25
   ATP + dCMP ⇌ ADP + dCDP  (cytosol)
   Genes: WP_000125007.1 or SEENLE01_RS15310

26. Nucleoside-Diphosphate Kinase (ATP:dCDP), EC 2.7.4.6
   ATP + dCDP ⇌ ADP + dCTP  (cytosol)
   Genes: SEENLE01_RS06610 or WP_000963846.1

27. dCTP deaminase, EC 3.5.4.13
   dCTP + Water + proton → dUTP + Ammonium  (cytosol)
   Genes: WP_001234783.1 or SEENLE01_RS08745

28. adenylate kinase (dUTP)
   AMP + dUTP ⇌ ADP + dUDP  (cytosol)
   Genes: 930778.3.2628_17.peg

29. Nucleoside-Diphosphate Kinase (ATP:dUDP), EC 2.7.4.6
   ATP + dUDP ⇌ ADP + dUTP  (cytosol)
   Genes: SEENLE01_RS06610 or WP_000963846.1

30. ATP:dUMP Phosphotransferase, EC 3.2.1.18
   ATP + dUMP ⇌ ADP + dUDP  (cytosol)
   Genes: SEENLE01_RS00460 or WP_000046966.1

31. UTPcytidine 5-phosphotransferase, EC 2.7.1.48
   Cytidine + UTP → CMP + proton + UDP  (cytosol)
   Genes: SEENLE01_RS08740 or WP_000132082.1 or (WP_000806780.1 or SEENLE01_RS04495)

32. Nucleoside-Diphosphate Kinase (ATP:UDP), EC 2.7.4.6
   ATP + UDP ⇌ ADP + UTP  (cytosol)
   Genes: 930778.3.1551_16.peg

33. ribonucleoside-triphosphate reductase (UTP), EC 1.17.4.2
   Reduced thioredoxin + UTP → dUTP + Water + Oxidized thioredoxin  (cytosol)
   Genes: SEENLE01_RS21480

34. Uridine triphosphate:AMP phosphotransferase, EC 2.7.4.10
   AMP + UTP ⇌ ADP + UDP  (cytosol)
   Genes: 930778.3.2628_17.peg

35. Ribonucleoside-Diphosphate Reductase (CDP), EC 1.17.4.1
   CDP + Reduced thioredoxin → dCDP + Water + Oxidized thioredoxin  (cytosol)
   Genes: SEENLE01_RS07920 or (SEENLE01_RS05420 and SEENLE01_RS05410 and SEENLE01_RS05415) or SEENLE01_RS07925

36. Deoxyguanylate Kinase (dGMP:ATP), EC 2.7.4.12, 2.7.4.13, 2.7.4.8
   ATP + dGMP ⇌ ADP + dGDP  (cytosol)
   Genes: (SEENLE01_RS00460 or WP_000046966.1) or (SEENLE01_RS00460 or WP_000046966.1)

37. adenylate kinase (dGTP)
   AMP + dGTP ⇌ ADP + dGDP  (cytosol)
   Genes: 930778.3.2628_17.peg

38. Nucleoside-Diphosphate Kinase (ATP:dGDP), EC 2.7.4.6
   ATP + dGDP ⇌ ADP + dGTP  (cytosol)
   Genes: SEENLE01_RS06610 or WP_000963846.1

39. Nucleoside triphosphate tripolyhydrolase, EC 3.1.5.1
   dGTP + Water → Deoxyguanosine + triphosphate(5-)  (cytosol)
   Genes: WP_000146450.1

40. adenylate kinase (Inorganic triphosphate), EC 2.7.4.3
   AMP + triphosphate(5-) ⇌ ADP + Diphosphate  (cytosol)
   Genes: SEENLE01_RS18000 or WP_001220237.1

41. Deoxyuridine Kinase (ATP:Deoxyuridine), EC 2.7.1.145, 2.7.1.21
   ATP + Deoxyuridine → ADP + dUMP + proton  (cytosol)
   Genes: (WP_000068095.1 or SEENLE01_RS10830) or WP_001173663.1

42. Thymidylate Synthase, EC 2.1.1.45
   dUMP + 5,10-Methylenetetrahydrofolate → 7,8-Dihydrofolate + dTMP  (cytosol)
   Genes: 930778.3.761_20.peg

43. DTMP Kinase, EC 2.7.4.12, 2.7.4.13, 2.7.4.9
   ATP + dTMP → ADP + dTDP  (cytosol)
   Genes: WP_000535396.1 or SEENLE01_RS14090

44. adenylate kinase (dTTP)
   AMP + dTTP ⇌ ADP + dTDP  (cytosol)
   Genes: 930778.3.2628_17.peg

45. Nucleoside-Diphosphate Kinase (ATP:dTDP), EC 2.7.4.6
   ATP + dTDP ⇌ ADP + dTTP  (cytosol)
   Genes: SEENLE01_RS06610 or WP_000963846.1

46. Deoxyuridine Phosphorylase, EC 2.4.2.1, 2.4.2.2, 2.4.2.3, 2.4.2.4
   Deoxyuridine + hydrogenphosphate ⇌ 2-Deoxy-D-ribose 1-phosphate + uracil  (cytosol)
   Genes: SEENLE01_RS20775 or (WP_001119750.1 or WP_000224864.1)

47. guanosine-5-triphosphate,3-diphosphate diphosphatase, EC 3.6.1.40
   Guanosine 3-diphosphate 5-triphosphate + Water → proton + hydrogenphosphate + Guanosine 3,5-bis(diphosphate)  (cytosol)
   Genes: SEENLE01_RS24165 or WP_001089448.1

48. guanosine-3,5-bis(diphosphate) 3-diphosphatase, EC 3.1.7.2
   Water + Guanosine 3,5-bis(diphosphate) → GDP + Diphosphate  (cytosol)
   Genes: SEENLE01_RS00450 or SEENLE01_RS04610

49. Inosine hydrolase, EC 3.2.2.8
   Water + Inosine → Hypoxanthine + D-ribose  (cytosol)
   Genes: SEENLE01_RS20355

50. Nucleoside-Diphosphate Kinase (ATP:GDP), EC 2.7.4.6
   ATP + GDP ⇌ ADP + GTP  (cytosol)
   Genes: SEENLE01_RS06610 or WP_000963846.1

51. Nucleoside-Diphosphate Kinase (ATP:DIDP), EC 2.7.4.6
   ATP + dIDP ⇌ ADP + dITP(4-)  (cytosol)
   Genes: WP_000963846.1

52. ATP:nucleoside-phosphate phosphotransferase
   ATP + Nucleoside phosphate ⇌ ADP + Nucleoside diphosphate  (cytosol)
   Genes: WP_000046966.1 or SEENLE01_RS00460

53. 5-Nucleotidase (dAMP), EC 3.1.3.5, 3.1.3.89
   dAMP(2-) + Water → 2-deoxyadenosine + hydrogenphosphate  (cytosol)
   Genes: SEENLE01_RS17970 or SEENLE01_RS20445 or SEENLE01_RS23170

54. Deoxyadenosine Deaminase, EC 3.5.4.4
   2-deoxyadenosine + Water + proton → Deoxyinosine + Ammonium  (cytosol)
   Genes: WP_000565569.1 or SEENLE01_RS12345

55. 5-Nucleotidase (AMP), EC 3.1.3.5
   AMP + Water → Adenosine + hydrogenphosphate  (cytosol)
   Genes: SEENLE01_RS17970 or SEENLE01_RS20445 or SEENLE01_RS23170

56. Adenosine Kinase, EC 2.7.1.20, 2.7.1.74
   Adenosine + ATP → ADP + AMP + proton  (cytosol)
   Genes: WP_001270926.1 or SEENLE01_RS19880

57. 5-Nucleotidase (dGMP), EC 3.1.3.5, 3.1.3.89
   dGMP + Water → Deoxyguanosine + hydrogenphosphate  (cytosol)
   Genes: SEENLE01_RS20445 or SEENLE01_RS23170 or SEENLE01_RS17970

58. 3, 5-Cyclic-Nucleotide Phosphodiesterase, EC 3.1.4.17, 3.1.4.35
   3,5-cyclic GMP(1-) + Water → GMP + proton  (cytosol)
   Genes: SEENLE01_RS03375

59. Guanylate Kinase (GMP:ATP), EC 2.7.4.8
   ATP + GMP ⇌ ADP + GDP  (cytosol)
   Genes: (WP_000046966.1 or SEENLE01_RS00460) or (SEENLE01_RS00460 or WP_000046966.1)

60. guanylate kinase (GMPdATP), EC 2.7.4.8
   dATP + GMP ⇌ dADP + GDP  (cytosol)
   Genes: WP_000046966.1 or SEENLE01_RS00460

61. adenylate kinase (dATP)
   AMP + dATP ⇌ ADP + dADP  (cytosol)
   Genes: 930778.3.2628_17.peg

62. Nucleoside-Diphosphate Kinase (ATP:dADP), EC 2.7.4.6
   ATP + dADP ⇌ ADP + dATP  (cytosol)
   Genes: SEENLE01_RS06610 or WP_000963846.1

63. ATP:AMP Phosphotransferase Ec:2.7.4.11
   ATP + dAMP(2-) ⇌ ADP + dADP  (cytosol)
   Genes: SEENLE01_RS18000 or WP_001220237.1

64. GMP Reductase, EC 1.7.1.7
   GMP + 2 proton + Nicotinamide adenine dinucleotide phosphate - reduced → IMP + Nicotinamide adenine dinucleotide phosphate + Ammonium  (cytosol)
   Genes: 930778.3.2430.peg

65. Adenylosuccinate Synthase, EC 6.3.4.4
   L-aspartate + GTP + IMP → N6-(1,2-Dicarboxyethyl)-AMP + GDP + 2 proton + hydrogenphosphate  (cytosol)
   Genes: 930778.3.3905.peg

66. IMP Dehydrogenase, EC 1.1.1.205
   Water + IMP + Nicotinamide adenine dinucleotide → proton + Nicotinamide adenine dinucleotide - reduced + Xanthosine 5-phosphate  (cytosol)
   Genes: 930778.3.3097_19.peg

67. GMP Synthase, EC 6.3.5.2
   ATP + L-glutamine + Water + Xanthosine 5-phosphate → AMP + L-glutamate + GMP + 2 proton + Diphosphate  (cytosol)
   Genes: 930778.3.3098_17.peg

68. 5-Nucleotidase (GMP), EC 3.1.3.5
   GMP + Water → Guanosine + hydrogenphosphate  (cytosol)
   Genes: SEENLE01_RS17970 or SEENLE01_RS23170 or SEENLE01_RS20445

69. Guanosine ribohydrolase, EC 3.2.2.1
   Guanosine + Water → Guanine + D-ribose  (cytosol)
   Genes: SEENLE01_RS20355

70. guanosine kinase, EC 2.7.1.73
   ATP + Guanosine → ADP + GMP + proton  (cytosol)
   Genes: SEENLE01_RS17985

71. Guanosine Aminohydrolase, EC 3.5.4.15
   Guanosine + Water + proton ⇌ Ammonium + xanthosine  (cytosol)
   Genes: SEENLE01_RS08985

72. Xanthosine hydrolase, EC 3.2.2.8
   Water + xanthosine → D-ribose + Xanthine  (cytosol)
   Genes: SEENLE01_RS20355

73. 5-Nucleotidase (XMP), EC 3.1.3.5
   Water + Xanthosine 5-phosphate → hydrogenphosphate + xanthosine  (cytosol)
   Genes: SEENLE01_RS23170 or SEENLE01_RS20445 or SEENLE01_RS17970

74. Ribonucleoside-Diphosphate Reductase (ADP), EC 1.17.4.1
   ADP + Reduced thioredoxin → dADP + Water + Oxidized thioredoxin  (cytosol)
   Genes: SEENLE01_RS07920 or (SEENLE01_RS05410 and SEENLE01_RS05420 and SEENLE01_RS05415) or SEENLE01_RS07925

75. Ribonucleoside-Diphosphate Reductase (GDP), EC 1.17.4.1
   GDP + Reduced thioredoxin → dGDP + Water + Oxidized thioredoxin  (cytosol)
   Genes: SEENLE01_RS07920 or (SEENLE01_RS05415 and SEENLE01_RS05410 and SEENLE01_RS05420) or SEENLE01_RS07925

76. Ribonucleoside-Diphosphate Reductase (UDP), EC 1.17.4.1
   Reduced thioredoxin + UDP → dUDP + Water + Oxidized thioredoxin  (cytosol)
   Genes: SEENLE01_RS07920 or (SEENLE01_RS05415 and SEENLE01_RS05410 and SEENLE01_RS05420) or SEENLE01_RS07925

77. ribonucleoside-triphosphate reductase (ATP), EC 1.17.4.2
   ATP + Reduced thioredoxin → dATP + Water + Oxidized thioredoxin  (cytosol)
   Genes: SEENLE01_RS21480

78. ribonucleoside-triphosphate reductase (GTP), EC 1.17.4.2
   GTP + Reduced thioredoxin → dGTP + Water + Oxidized thioredoxin  (cytosol)
   Genes: SEENLE01_RS21480

79. Sulfate Adenylyltransferase, EC 2.7.7.4
   ATP + proton + sulfate → 5-adenylyl sulfate(2-) + Diphosphate  (cytosol)
   Genes: 930778.3.838_10.peg or 930778.3.839_9.peg

80. Adenylyl-Sulfate Kinase, EC 2.7.1.25
   5-adenylyl sulfate(2-) + ATP → ADP + proton + Phosphoadenosine phosphosulfate  (cytosol)
   Genes: 930778.3.840.peg

81. Thymidine Kinase (ATP:Thymidine), EC 2.7.1.145, 2.7.1.21
   ATP + Thymidine → ADP + dTMP + proton  (cytosol)
   Genes: (SEENLE01_RS10830 or WP_000068095.1) or WP_001173663.1

82. UMP Kinase, EC 2.7.4.14, 2.7.4.22, 2.7.4.4
   ATP + UMP ⇌ ADP + UDP  (cytosol)
   Genes: (SEENLE01_RS18000 or WP_001220237.1) or (WP_000046966.1 or SEENLE01_RS00460)

83. ITPcytidine 5-phosphotransferase, EC 2.7.4.14
   Cytidine + ITP(3-) → CMP + proton + IDP(3-)  (cytosol)
   Genes: (SEENLE01_RS15310 or WP_000125007.1) or (WP_000806780.1 or SEENLE01_RS04495)

84. Nucleoside-Diphosphate Kinase (ATP:IDP), EC 2.7.4.6
   ATP + IDP(3-) ⇌ ADP + ITP(3-)  (cytosol)
   Genes: SEENLE01_RS06610 or WP_000963846.1